A KEGG organism pathway
Organism: Escherichia coli O83:H1 NRG 857C (AIEC) (Prokaryotes > Bacteria > Enterobacteria > Escherichia)
Genes are placed on KEGG's reference pathway by orthology. The organism may not use every step.

## Reactions
Cyclohexane-1-carboxylate => trans-4-Hydroxycyclohexanecarboxylate. Cyclohexane-1-carboxylate + 2 Reduced ferredoxin + Oxygen + 2 H+ <=> trans-4-Hydroxycyclohexanecarboxylate + 2 Oxidized ferredoxin + H2O (R13327, EC 1.14.15.40). Catalysed by ferredoxin, 2Fe-2S: NRG857_12565.
3-Oxoadipyl-CoA => Succinyl-CoA + Acetyl-CoA. Succinyl-CoA + Acetyl-CoA <=> CoA + 3-Oxoadipyl-CoA (R00829, EC 2.3.1.16). Catalysed by acetyl-CoA acyltransferase: fadI (NRG857_11855), fadA (NRG857_19195).
3-Hydroxypimeloyl-CoA => 3-Oxopimeloyl-CoA. 3-Hydroxypimeloyl-CoA + NAD+ <=> 3-Oxopimeloyl-CoA + NADH + H+ (R05305, EC 1.1.1.35). Catalysed by 3-hydroxyacyl-CoA dehydrogenase / enoyl-CoA hydratase / 3-hydroxybutyryl-CoA epimerase: fadJ (NRG857_11850); 3-hydroxyacyl-CoA dehydrogenase / enoyl-CoA hydratase / 3-hydroxybutyryl-CoA epimerase / enoyl-CoA isomerase: fadB (NRG857_19200).
3-Oxopimeloyl-CoA => Glutaryl-CoA. 3-Oxopimeloyl-CoA + CoA <=> Glutaryl-CoA + Acetyl-CoA (R05586, EC 2.3.1.16). Catalysed by acetyl-CoA acyltransferase: fadI, fadA.
Crotonoyl-CoA => (S)-3-Hydroxybutanoyl-CoA. (S)-3-Hydroxybutanoyl-CoA <=> Crotonoyl-CoA + H2O (R03026, EC 4.2.1.17). Catalysed by 3-hydroxyacyl-CoA dehydrogenase / enoyl-CoA hydratase / 3-hydroxybutyryl-CoA epimerase: fadJ; 3-hydroxyacyl-CoA dehydrogenase / enoyl-CoA hydratase / 3-hydroxybutyryl-CoA epimerase / enoyl-CoA isomerase: fadB.
Acetoacetyl-CoA => Acetyl-CoA. 2 Acetyl-CoA <=> CoA + Acetoacetyl-CoA (R00238, EC 2.3.1.16, 2.3.1.9). Catalysed by acetyl-CoA C-acetyltransferase: NRG857_11285, NRG857_14050; acetyl-CoA acyltransferase: fadI, fadA.

## Compounds on the reference map, across all species
Pyruvate; Acetyl-CoA; Oxaloacetate; Acetaldehyde; Catechol; Succinyl-CoA; Phenol; 4-Hydroxybenzoate; Benzoate; 2,3-Dihydroxybenzoate; 3,4-Dihydroxybenzoate; Acetoacetyl-CoA; Benzoyl-CoA; Glutaryl-CoA; Hydroquinone; 3-Hydroxybenzoate; 2-Hydroxy-2,4-pentadienoate; 2,5-Dihydroxybenzoate; 2-Hydroxymuconate semialdehyde; 3-Oxoadipate; Crotonoyl-CoA; Pimeloyl-CoA; (S)-3-Hydroxybutanoyl-CoA; 3-Carboxy-cis,cis-muconate; 2-Carboxy-2,5-dihydro-5-oxofuran-2-acetate; Benzene; 2-Maleylacetate; 3-Oxoadipyl-CoA; Glutaconyl-1-CoA; cis,cis-Muconate; 2-Hydroxymuconate; 4-Methoxybenzoate; Benzene-1,2,4-triol; 4-Hydroxybenzoyl-CoA; gamma-Oxalocrotonate; 2-Oxo-2,3-dihydrofuran-5-acetate; 4-Hydroxy-2-oxopentanoate; 2-Pyrone-4,6-dicarboxylate; 3-Hydroxy-cis,cis-muconate; cis-1,2-Dihydrobenzene-1,2-diol; 4-Carboxy-4-hydroxy-2-oxoadipate; (1E,3E)-4-Hydroxybuta-1,3-diene-1,2,4-tricarboxylate; (1E)-4-Oxobut-1-ene-1,2,4-tricarboxylate; 3-Carboxy-2-hydroxymuconate semialdehyde; 4-Carboxy-2-hydroxymuconate semialdehyde; 3-Carboxy-2,5-dihydro-5-oxofuran-2-acetate; 2-Hydroxy-2-hydropyrone-4,6-dicarboxylate; Parapyruvate; 4-Methylene-2-oxoglutarate; (1R,6S)-1,6-Dihydroxycyclohexa-2,4-diene-1-carboxylate; Cyclohexa-1,5-diene-1-carbonyl-CoA; 2-Aminobenzenesulfonate; 3-Sulfocatechol; 3-Hydroxypimeloyl-CoA; 3-Oxopimeloyl-CoA; 6-Carboxyhex-2-enoyl-CoA; 6-Hydroxycyclohex-1-ene-1-carbonyl-CoA; Cyclohexa-2,5-diene-1-carbonyl-CoA; Cyclohexa-1,4-diene-1-carbonyl-CoA; Cyclohex-1-ene-1-carbonyl-CoA; 2-Hydroxycyclohexane-1-carbonyl-CoA; 2-Oxocyclohexane-1-carbonyl-CoA; 6-Oxocyclohex-1-ene-1-carbonyl-CoA; Cyclohexane-1-carboxylate; Cyclohexane-1-carbonyl-CoA; (S)-5-Oxo-2,5-dihydrofuran-2-acetate

The pathway described above: Benzoate degradation - Escherichia coli O83:H1 NRG 857C (AIEC)
KEGG pathway eln00362
Class: Metabolism > Xenobiotics biodegradation and metabolism
